Pathway: Methane metabolism - Yersinia enterocolitica (type O:5) YE53/03
KEGG pathway yee00680
Organism: Yersinia enterocolitica (type O:5) YE53/03 (Prokaryotes > Bacteria > Enterobacteria > Yersinia)
Projected from a reference pathway through KEGG orthologs, so not all of it need apply to this organism.
Class: Metabolism > Energy metabolism

[Serine biosynthesis, glycerate-3P => serine (module M00020, complete in this genome)]
(1) 3-Phospho-D-glycerate => 3-Phosphonooxypyruvate. 3-Phospho-D-glycerate + NAD+ <=> 3-Phosphonooxypyruvate + NADH + H+ (R01513, EC 1.1.1.95). Catalysed by D-3-phosphoglycerate dehydrogenase / 2-oxoglutarate reductase: serA (YE5303_04631), YE5303_23901.
(2) 3-Phosphonooxypyruvate => O-Phospho-L-serine. O-Phospho-L-serine + 2-Oxoglutarate <=> 3-Phosphonooxypyruvate + L-Glutamate (R04173, EC 2.6.1.52). Catalysed by phosphoserine aminotransferase: serC (YE5303_13761).
(3) O-Phospho-L-serine => L-Serine. O-Phospho-L-serine + H2O <=> L-Serine + Orthophosphate (R00582, EC 3.1.3.3). Catalysed by phosphoserine phosphatase: b4388 (YE5303_27541).

[Formaldehyde assimilation, xylulose monophosphate pathway (module M00344, partly present)]
(1) Formaldehyde => Glycerone. Reaction R01440. No gene is listed for this step.
(2) Glycerone => Glycerone phosphate. Reaction R01011. No gene is listed for this step.
(3) Glycerone phosphate <=> D-Fructose 1,6-bisphosphate. D-Fructose 1,6-bisphosphate <=> Glycerone phosphate + D-Glyceraldehyde 3-phosphate (R01068, EC 4.1.2.13). Catalysed by fructose-bisphosphate aldolase, class II: fbaA (YE5303_04561).
(4) D-Fructose 1,6-bisphosphate => D-Fructose 6-phosphate. D-Fructose 1,6-bisphosphate + H2O <=> D-Fructose 6-phosphate + Orthophosphate (R00762, EC 3.1.3.11). Catalysed by fructose-1,6-bisphosphatase II: glpX (YE5303_42491); fructose-1,6-bisphosphatase I: fbp (YE5303_29251).

[Further reactions]
- Glycine => L-Serine. 5,10-Methylenetetrahydrofolate + Glycine + H2O <=> Tetrahydrofolate + L-Serine (R00945, EC 2.1.2.1). Catalysed by glycine hydroxymethyltransferase: glyA (YE5303_08011).
- 2-Phospho-D-glycerate <=> Phosphoenolpyruvate. 2-Phospho-D-glycerate <=> Phosphoenolpyruvate + H2O (R00658, EC 4.2.1.11). Catalysed by enolase 1/2/3: eno (YE5303_25931).
- Phosphoenolpyruvate => Oxaloacetate. Orthophosphate + Oxaloacetate <=> H2O + Phosphoenolpyruvate + CO2 (R00345, EC 4.1.1.31). Catalysed by phosphoenolpyruvate carboxylase: glu (YE5303_42331).
- Oxaloacetate => (S)-Malate. (S)-Malate + NAD+ <=> Oxaloacetate + NADH + H+ (R00342, EC 1.1.1.37). Catalysed by malate dehydrogenase: mdh (YE5303_29211).
- Acetate <=> Acetyl phosphate. ATP + Acetate <=> ADP + Acetyl phosphate (R00315, EC 2.7.2.1). Catalysed by acetate kinase: ack (YE5303_11241).
- Acetyl phosphate <=> Acetyl-CoA. Acetyl-CoA + Orthophosphate <=> CoA + Acetyl phosphate (R00230, EC 2.3.1.8). Catalysed by phosphate acetyltransferase: pta (YE5303_11231).
- Acetate <=> Acetyl-CoA. ATP + Acetate + CoA <=> AMP + Diphosphate + Acetyl-CoA (R00235, EC 6.2.1.1). Catalysed by acetyl-CoA synthetase: acs (YE5303_31081).
- (2R)-3-Sulfolactate => 3-Sulfopyruvate. (2R)-3-Sulfolactate + NAD+ <=> 3-Sulfopyruvate + NADH + H+ (R07136, EC 1.1.1.37). Catalysed by malate dehydrogenase: mdh.
- D-Fructose 6-phosphate => D-Fructose 1,6-bisphosphate. ATP + D-Fructose 6-phosphate <=> ADP + D-Fructose 1,6-bisphosphate (R00756, EC 2.7.1.11). Catalysed by 6-phosphofructokinase 1: pfkA (YE5303_42581).
- L-Serine => 5,10-Methylenetetrahydromethanopterin. L-Serine + 5,6,7,8-Tetrahydromethanopterin <=> 5,10-Methylenetetrahydromethanopterin + Glycine + H2O (R09099, EC 2.1.2.1). Catalysed by glycine hydroxymethyltransferase: glyA.
- 2-Phospho-D-glycerate <=> 3-Phospho-D-glycerate (R01518, EC 5.4.2.11, 5.4.2.12). Catalysed by 2,3-bisphosphoglycerate-dependent phosphoglycerate mutase: gpmA (YE5303_33511); 2,3-bisphosphoglycerate-independent phosphoglycerate mutase: YE5303_42701; 2,3-bisphosphoglycerate-dependent phosphoglycerate mutase: gpmB (YE5303_27411).
- Formate => CO2. Formate + NAD+ <=> H+ + CO2 + NADH (R00519, EC 1.17.1.9). Catalysed by formate dehydrogenase iron-sulfur subunit: fdoH (YE5303_39891); formate dehydrogenase subunit gamma: fdoI (YE5303_39881).
- CO2 => Formate. CO2 + Hydrogen <=> Formate (R12754, EC 1.17.98.5). Catalysed by formate dehydrogenase (hydrogenase) / hydrogen-dependent carbon dioxide reductase: fdhF (YE5303_32391).
- Pyruvate => Phosphoenolpyruvate. ATP + Pyruvate + H2O <=> AMP + Phosphoenolpyruvate + Orthophosphate (R00199, EC 2.7.9.2). Catalysed by pyruvate, water dikinase: ppsA (YE5303_20191).
- S-(Hydroxymethyl)glutathione => S-Formylglutathione. S-(Hydroxymethyl)glutathione + NAD+ <=> S-Formylglutathione + NADH + H+ (R06983, EC 1.1.1.284). Catalysed by S-(hydroxymethyl)glutathione dehydrogenase / alcohol dehydrogenase: YE5303_32501.
- S-Formylglutathione => Formate. S-Formylglutathione + H2O <=> Formate + Glutathione (R00527, EC 3.1.2.12). Catalysed by S-formylglutathione hydrolase: YE5303_32511.
- Trimethylamine N-oxide => Trimethylamine. Trimethylamine + 2 Ferricytochrome c + H2O <=> Trimethylamine N-oxide + 2 Ferrocytochrome c + 2 H+ (R02560, EC 1.7.2.3). Catalysed by trimethylamine-N-oxide reductase (cytochrome c): torA (YE5303_12931).

[Other genes on the map]
- torC (YE5303_12941): cytochrome C-type protein [K03532]

[Modules complete in this genome]
- Serine biosynthesis, glycerate-3P => serine (M00020)
